Amino sugar and nucleotide sugar metabolism in Bacillus amyloliquefaciens
Subsystem of Bacillus_amyloliquefaciens_strain_ONU_553_SEED_model (emmamglass/reconstructor), a genome-scale metabolic model of Bacillus amyloliquefaciens. It holds 17 reactions and 17 genes.
The model file names no subsystems; reactions are grouped by the subsystem or pathway that their identifiers have in BiGG, VMH, KEGG or MetaCyc, so a group may be only a fragment of its pathway.

1. CDPglucose 4,6-hydro-lyase (rxn01750_c0), EC 4.2.1.45
   CDP-glucose => H2O + CDP-4-dehydro-6-deoxy-D-glucose  (cytosol_0)
   Genes: fig|1390.556.peg.781 or fig|1390.556.peg.3786

2. CDP-3,6-dideoxy-D-glucose 2-epimerase (rxn02975_c0), EC 5.1.3.10
   CDPparatose <=> CDPtyvelose  (cytosol_0)
   Genes: fig|1390.556.peg.3411

3. N-Acetyl-D-glucosamine 1-phosphate 1,6-phosphomutase (rxn01505_c0), EC 5.4.2.3
   N-Acetyl-D-glucosamine 6-phosphate <=> N-Acetyl-D-glucosamine1-phosphate  (cytosol_0)
   Genes: fig|1390.556.peg.2253

4. UTP:N-acetyl-alpha-D-glucosamine-1-phosphate uridylyltransferase (rxn00293_c0), EC 2.7.7.23
   UTP + N-Acetyl-D-glucosamine1-phosphate <=> PPi + UDP-N-acetylglucosamine  (cytosol_0)
   Genes: fig|1390.556.peg.53 and fig|1390.556.peg.53

5. UDP-N-acetyl-D-glucosamine 2-epimerase (rxn00292_c0), EC 3.2.1.183, 5.1.3.14
   H2O + UDP-N-acetylglucosamine => UDP + N-Acetyl-D-mannosamine  (cytosol_0)
   Genes: fig|1390.556.peg.3411

6. phosphoenolpyruvate N acetyl D mannosamine C 1 carboxyvinyltransferase phosphate hydrolysing 2 carboxy 2 oxoethyl forming (rxn01316_c0), EC 2.5.1.56, 4.1.3.19
   H2O + Phosphoenolpyruvate + N-Acetyl-D-mannosamine => Phosphate + Neu5Ac  (cytosol_0)
   Genes: fig|1390.556.peg.3647

7. CTP N acetylneuraminate cytidylyltransferase (rxn00827_c0), EC 2.7.7.43
   CTP + Neu5Ac => PPi + H+ + CMP-N-acetylneuraminate  (cytosol_0)
   Genes: fig|1390.556.peg.3645

8. UDP-N-acetyl-D-glucosamine 4-epimerase (rxn00295_c0), EC 5.1.3.2, 5.1.3.7
   UDP-N-acetylglucosamine <=> UDP-N-acetyl-D-galactosamine  (cytosol_0)
   Genes: fig|1390.556.peg.3748 or fig|1390.556.peg.1253

9. UDP-N-acetyl-D-glucosamine 2-epimerase (rxn00297_c0), EC 5.1.3.14
   UDP-N-acetylglucosamine <=> UDP-N-acetyl-D-mannosamine  (cytosol_0)
   Genes: fig|1390.556.peg.3411

10. Phosphoenolpyruvate UDP N acetyl D glucosamine 1 carboxyvinyl transferase (rxn00461_c0), EC 2.5.1.7
   UDP-N-acetylglucosamine + Phosphoenolpyruvate <=> Phosphate + UDP-N-acetylglucosamine enolpyruvate  (cytosol_0)
   Genes: fig|1390.556.peg.3562 or fig|1390.556.peg.3527

11. UDP-N-acetylmuramate:NADP+ oxidoreductase (rxn02285_c0), EC 1.1.1.158, 1.3.1.98
   NADP + UDP-MurNAc <=> NADPH + H+ + UDP-N-acetylglucosamine enolpyruvate  (cytosol_0)
   Genes: fig|1390.556.peg.1591

12. N-Acetyl-D-glucosamine-6-phosphate amidohydrolase (rxn01484_c0), EC 3.5.1.25
   H2O + N-Acetyl-D-glucosamine 6-phosphate <=> Acetate + D-Glucosamine phosphate  (cytosol_0)
   Genes: fig|1390.556.peg.3339

13. D glucosamine 6 phosphate aminohydrolase ketol isomerizing (rxn00552_c0), EC 3.5.99.6
   H2O + D-Glucosamine phosphate => NH3 + D-fructose-6-phosphate  (cytosol_0)
   Genes: fig|1390.556.peg.3340

14. D-Glucosamine 1-phosphate 1,6-phosphomutase (rxn01485_c0), EC 5.4.2.10
   D-Glucosamine1-phosphate <=> D-Glucosamine phosphate  (cytosol_0)
   Genes: fig|1390.556.peg.186

15. UDP glucose 4 6 hydro lyase UDP 4 dehydro 6 deoxy D glucose forming (rxn00215_c0), EC 4.2.1.76
   UDP-glucose <=> H2O + UDP-4-oxo-6-deoxy-D-glucose  (cytosol_0)
   Genes: fig|1390.556.peg.1894

16. Acetyl-CoA:D-glucosamine-1-phosphate N-acetyltransferase (rxn03638_c0), EC 2.3.1.157
   Acetyl-CoA + D-Glucosamine1-phosphate => CoA + H+ + N-Acetyl-D-glucosamine1-phosphate  (cytosol_0)
   Genes: fig|1390.556.peg.53 and fig|1390.556.peg.53

17. ATP:D-galacturonate 1-phosphotransferase (rxn01455_c0), EC 2.7.1.44
   ATP + D-Galacturonate <=> ADP + H+ + D-Galacturonate 1-phosphate  (cytosol_0)
   Genes: fig|1390.556.peg.2555

Genes: fig|1390.556.peg.781, fig|1390.556.peg.3786, fig|1390.556.peg.3645, fig|1390.556.peg.3411, fig|1390.556.peg.3748, fig|1390.556.peg.1253, fig|1390.556.peg.2253, fig|1390.556.peg.3339, fig|1390.556.peg.3647, fig|1390.556.peg.3340, fig|1390.556.peg.1894, fig|1390.556.peg.1591, fig|1390.556.peg.3562, fig|1390.556.peg.3527, fig|1390.556.peg.53, fig|1390.556.peg.2555, fig|1390.556.peg.186